193567.3 (emmamglass/PATHGENN): D-Glutamine and D-glutamate metabolism
Organism: Streptococcus pyogenes SSI-1
3 reactions and 4 genes.
The model file names no subsystems; reactions are grouped by the subsystem or pathway that their identifiers have in BiGG, VMH, KEGG or MetaCyc, so a group may be only a fragment of its pathway.
The model names genes by KEGG entries, such as metz:METMT2_0819. These are probably homologs, not this organism's own genes.

1. UDP-N-acetylmuramate:L-alanine ligase (ADP-forming) (rxn02286_c), EC 6.3.2.8
   UDP-MurNAc + ATP + L-Alanine -> UDP-N-acetylmuramoyl-L-alanine + ADP + Phosphate + H+  (cytosol)
   Genes: metz:METMT2_0819 or spg:SpyM3_0252

2. UDP-N-acetylmuramoyl-L-alanine:D-glutamate ligase(ADP-forming) (rxn02008_c), EC 6.3.2.9
   D-Glutamate + UDP-N-acetylmuramoyl-L-alanine + ATP -> UDP-N-acetylmuramoyl-L-alanyl-D-glutamate + ADP + Phosphate + H+  (cytosol)
   Genes: spg:SpyM3_1176

3. Glutamate Racemase (rxn00193_c), EC 5.1.1.3
   L-Glutamate <-> D-Glutamate  (cytosol)
   Genes: spg:SpyM3_0262

Genes: metz:METMT2_0819, spg:SpyM3_0252, spg:SpyM3_1176, spg:SpyM3_0262